iZ_1308 (pascalaldo/bigg_models_data): Alternate Carbon Metabolism
Organism: an organism or community that the file does not name
178 reactions and 150 genes.
The model file names no subsystems; reactions are grouped by the subsystem or pathway that their identifiers have in BiGG, VMH, KEGG or MetaCyc, so a group may be only a fragment of its pathway.

reaction | equation | compartment | EC | gene rule | PMID
3HCINNMH: 3-hydroxycinnamate hydroxylase | 3-hydroxycinnamic acid + H+ + Nicotinamide adenine dinucleotide - reduced + O2 => 2,3-dihydroxicinnamic acid + H2O + Nicotinamide adenine dinucleotide | cytosol | 1.14.13.127 | Z0445 | -
DHCINDO: 2,3-dihydroxycinnamate 1,2-dioxygenase | 2,3-dihydroxicinnamic acid + O2 => H+ + 2-hydroxy-6-ketononatrienedioate | cytosol | 1.13.11.16 | Z0446 | -
HKNTDH: 2-hydroxy-6-ketononotrienedioate hydrolase | H2O + 2-hydroxy-6-ketononatrienedioate => Fumarate + H+ + 2-Oxopent-4-enoate | cytosol | 3.7.1.14 | Z0447 | -
OP4ENH: 2-oxopent-4-enoate hydratase | H2O + 2-Oxopent-4-enoate => 4-Hydroxy-2-oxopentanoate | cytosol | 4.2.1.80 | Z0448 | -
HOPNTAL: 4-hydroxy-2-oxopentanoate aldolase | 4-Hydroxy-2-oxopentanoate => Acetaldehyde + Pyruvate | cytosol | 4.1.2, 4.1.2.n4, 4.1.3.39 | Z0452 | -
ALDD2x: aldehyde dehydrogenase (acetaldehyde, NAD) | Acetaldehyde + H2O + Nicotinamide adenine dinucleotide => Acetate + 2 H+ + Nicotinamide adenine dinucleotide - reduced | cytosol | 1.2.1.3, 1.2.1.5 | Z2488 | -
ALDD2y: aldehyde dehydrogenase (acetaldehyde, NADP) | Acetaldehyde + H2O + Nicotinamide adenine dinucleotide phosphate => Acetate + 2 H+ + Nicotinamide adenine dinucleotide phosphate - reduced | cytosol | 1.2.1.-, 1.2.1.4, 1.2.1.5 | Z5008 | -
MCITL2: methylisocitrate lyase | methylisocitrate <=> Pyruvate + Succinate | cytosol | 4.1.3.30 | Z0427 | -
DDPGALA: 2-dehydro-3-deoxy-6-phosphogalactonate aldolase | 2-Dehydro-3-deoxy-D-galactonate 6-phosphate <=> Glyceraldehyde 3-phosphate + Pyruvate | cytosol | 4.1.2.21, 4.1.2.55 | - | -
TGBPA: Tagatose-bisphosphate aldolase | D-Tagatose 1,6-biphosphate <=> Dihydroxyacetone phosphate + Glyceraldehyde 3-phosphate | cytosol | 4.1.2.40 | (Z4484 and Z4491) or (Z3258 and Z3259) | -
FCLPA: L-fuculose 1-phosphate aldolase | L-Fuculose 1-phosphate <=> Dihydroxyacetone phosphate + L-Lactaldehyde | cytosol | 4.1.2.17 | Z4117 | -
G3PD2: glycerol-3-phosphate dehydrogenase (NADP) | Glycerol 3-phosphate + Nicotinamide adenine dinucleotide phosphate <=> Dihydroxyacetone phosphate + H+ + Nicotinamide adenine dinucleotide phosphate - reduced | cytosol | 1.1.1.94 | Z5035 | -
RMPA: Rhamnulose-1-phosphate aldolase | L-Rhamnulose 1-phosphate <=> Dihydroxyacetone phosphate + L-Lactaldehyde | cytosol | 4.1.2.19 | Z5446 | -
LCADi: lactaldehyde dehydrogenase | H2O + L-Lactaldehyde + Nicotinamide adenine dinucleotide => 2 H+ + L-Lactate + Nicotinamide adenine dinucleotide - reduced | cytosol | 1.2.1.22 | Z2306 | -
LCARS: lacaldehyde reductase (S-propane-1,2-diol forming) | H+ + L-Lactaldehyde + Nicotinamide adenine dinucleotide - reduced <=> (S)-Propane-1,2-diol + Nicotinamide adenine dinucleotide | cytosol | 1.1.1.77 | Z4116 | -
PPCSCT: Propanoyl-CoA: succinate CoA-transferase | Propanoyl-CoA + Succinate => Propionate (n-C3:0) + Succinyl-CoA | cytosol | 2.8.3.1 | Z4257 | -
ACCOAL: acetate-CoA ligase (ADP-forming) | ATP + Coenzyme A + Propionate (n-C3:0) => ADP + Phosphate + Propanoyl-CoA | cytosol | 6.2.1.13 | Z5668 | -
MCITS: 2-methylcitrate synthase | H2O + Oxaloacetate + Propanoyl-CoA => 2-Methylcitrate + Coenzyme A + H+ | cytosol | 2.3.3.5 | Z0428 | -
MCITD: 2-methylcitrate dehydratase | 2-Methylcitrate => cis-2-Methylaconitate + H2O | cytosol | 4.2.1.79 | Z0429 | -
MICITDr: 2-methylisocitrate dehydratase | cis-2-Methylaconitate + H2O <=> methylisocitrate | cytosol | 4.2.1.99 | Z0128 | -
PTA2: Phosphate acetyltransferase | Phosphate + Propanoyl-CoA => Coenzyme A + Propanoyl phosphate | cytosol | 2.3.1.222, 2.3.1.8 | Z3559 | -
PPAKr: Propionate kinase | ADP + Propanoyl phosphate <=> ATP + Propionate (n-C3:0) | cytosol | 2.7.2.15 | Z4467 | -
MMM: Methylmalonyl-CoA mutase | Succinyl-CoA => (S)-Methylmalonyl-CoA | cytosol | - | Z4254 | -
MMCD: Methylmalonyl-CoA decarboxylase | H+ + (S)-Methylmalonyl-CoA => CO2 + Propanoyl-CoA | cytosol | 4.1.1.41, 4.1.1.9 | Z4256 | -
MMM2: Methylmalonyl CoA mutase | Succinyl-CoA => R Methylmalonyl CoA | cytosol | 5.4.99.2 | Z4254 | -
3HPPPNH: 3-(3-hydroxy-phenyl)propionate hydroxylase | 3-(3-hydroxy-phenyl)propionate + H+ + Nicotinamide adenine dinucleotide - reduced + O2 => 3-(2,3-Dihydroxyphenyl)propanoate + H2O + Nicotinamide adenine dinucleotide | cytosol | 1.14.13.127 | Z0445 | -
HPPPNDO: 2,3-dihydroxypheylpropionate 1,2-dioxygenase | 3-(2,3-Dihydroxyphenyl)propanoate + O2 => H+ + 2-Hydroxy-6-oxonona-2,4-diene-1,9-dioate | cytosol | 1.13.11.16 | Z0446 | -
HKNDDH: 2-hydroxy-6-ketonona-2,4-dienedioic acid hydrolase | H2O + 2-Hydroxy-6-oxonona-2,4-diene-1,9-dioate => H+ + 2-Oxopent-4-enoate + Succinate | cytosol | 3.7.1.14 | Z0447 | -
A5PISO: arabinose-5-phosphate isomerase | D-Ribulose 5-phosphate <=> D-Arabinose 5-phosphate | cytosol | 5.3.1.13 | Z4560 or Z4015 | -
AAMYL: alpha-amylase | 1,4-alpha-D-glucan => Maltohexaose | cytosol | - | Z3017 | -
AMALT4: Amylomaltase (maltohexaose) | Maltose + Maltohexaose => D-Glucose + Maltoheptaose | cytosol | 2.4.1.25 | Z4771 | -
GLCATr: D-glucose O-acetyltransferase | Acetyl-CoA + D-Glucose <=> 6-Acetyl-D-glucose + Coenzyme A | cytosol | 2.3.1.79 | Z0571 | -
XYLI2: xylose isomerase | D-Glucose <=> D-Fructose | cytosol | 5.3.1.5 | Z4990 | -
HEX7: hexokinase (D-fructose:ATP) | ATP + D-Fructose => ADP + D-Fructose 6-phosphate + H+ | cytosol | 2.7.1.1, 2.7.1.4 | Z0493 | -
F6PP: D-fructose 6-phosphate phosphatase | D-Fructose 6-phosphate + H2O => D-Fructose + Phosphate | cytosol | - | Z1044 | -
M1PD: mannitol-1-phosphate 5-dehydrogenase | D-Mannitol 1-phosphate + Nicotinamide adenine dinucleotide <=> D-Fructose 6-phosphate + H+ + Nicotinamide adenine dinucleotide - reduced | cytosol | 1.1.1.17 | Z5024 | -
MAN6PI: mannose-6-phosphate isomerase | D-Mannose 6-phosphate <=> D-Fructose 6-phosphate | cytosol | 5.3.1.8 | Z2616 | -
SBTPD: sorbitol-6-phosphate dehydrogenase | Nicotinamide adenine dinucleotide + D-Sorbitol 6-phosphate <=> D-Fructose 6-phosphate + H+ + Nicotinamide adenine dinucleotide - reduced | cytosol | 1.1.1.140 | Z4012 | -
MLTG5: Maltodextrin glucosidase (maltoheptaose) | H2O + Maltoheptaose => D-Glucose + Maltohexaose | cytosol | 3.2.1.20 | Z0501 | -
MLTG4: Maltodextrin glucosidase (maltohexaose) | H2O + Maltohexaose => D-Glucose + Maltopentaose | cytosol | 3.2.1.20 | Z0501 | -
AMALT3: Amylomaltase (maltopentaose) | Maltose + Maltopentaose => D-Glucose + Maltohexaose | cytosol | 2.4.1.25 | Z4771 | -
MLTP2: Maltodextrin phosphorylase (maltohexaose) | Maltohexaose + Phosphate <=> D-Glucose 1-phosphate + Maltopentaose | cytosol | 2.4.1.1 | Z4772 | -
MLTP1: Maltodextrin phosphorylase (maltopentaose) | Maltopentaose + Phosphate <=> D-Glucose 1-phosphate + Maltotetraose | cytosol | 2.4.1.1 | Z4772 | -
MLTP3: Maltodextrin phosphorylase (maltoheptaose) | Maltoheptaose + Phosphate <=> D-Glucose 1-phosphate + Maltohexaose | cytosol | 2.4.1.1 | Z4772 | -
PGMT: phosphoglucomutase | D-Glucose 1-phosphate <=> D-Glucose 6-phosphate | cytosol | 5.4.2.2, 5.4.2.5, 5.4.2.8 | Z3991 or Z0837 | -
FRULYSDG: Fructoselysine phosphate deglycase | fructoselysine Phosphate + H2O <=> D-Glucose 6-phosphate + L-Lysine | cytosol | - | Z4732 | -
TRE6PS: alpha,alpha-trehalose-phosphate synthase (UDP-forming) | D-Glucose 6-phosphate + UDPglucose => H+ + alpha,alpha'-Trehalose 6-phosphate + UDP | cytosol | 2.4.1.15 | Z2949 | -
TRE6PH: trehalose-6-phosphate hydrolase | H2O + alpha,alpha'-Trehalose 6-phosphate => D-Glucose 6-phosphate + D-Glucose | cytosol | 3.2.1.122, 3.2.1.93 | Z5849 | -
TRE6PP: trehalose-phosphatase | H2O + alpha,alpha'-Trehalose 6-phosphate => Phosphate + Trehalose | cytosol | 3.1.3.12 | Z2950 | -
TREH: alpha,alpha-trehalase | H2O + Trehalose => 2 D-Glucose | cytosol | 3.2.1.28 | Z4932 | -
UGLT: UDPglucose--hexose-1-phosphate uridylyltransferase | alpha-D-Galactose 1-phosphate + UDPglucose <=> D-Glucose 1-phosphate + UDPgalactose | cytosol | 2.7.7.12 | Z0928 | -
UDPG4E: UDPglucose 4-epimerase | UDPglucose <=> UDPgalactose | cytosol | 5.1.3.2 | Z0929 | -
AMALT2: Amylomaltase (maltotetraose) | Maltose + Maltotetraose => D-Glucose + Maltopentaose | cytosol | 2.4.1.25 | Z4771 | -
MLTG3: Maltodextrin glucosidase (maltopentaose) | H2O + Maltopentaose => D-Glucose + Maltotetraose | cytosol | 3.2.1.20, 3.2.1.74 | Z0501 | -
MLTG2: Maltodextrin glucosidase (maltotetraose) | H2O + Maltotetraose => D-Glucose + Maltotriose | cytosol | - | Z0501 | -
AMALT1: Amylomaltase (maltotriose) | Maltose + Maltotriose => D-Glucose + Maltotetraose | cytosol | 2.4.1.25 | Z4771 | -
MLTG1: Maltodextrin glucosidase (maltotriose) | H2O + Maltotriose => D-Glucose + Maltose | cytosol | 3.2.1.20 | Z0501 | -
MALTATr: maltose O-acetyltransferase | Acetyl-CoA + Maltose <=> Acetyl-maltose + Coenzyme A | cytosol | 2.3.1.79 | Z0571 | -
AAMYLpp: alpha-amylase (periplasm) | 1,4-alpha-D-glucan => Maltohexaose | periplasm | - | Z4996 | -
AB6PGH: Arbutin 6-phosphate glucohydrolase | Arbutin 6-phosphate + H2O => D-Glucose 6-phosphate + Hydroquinone | cytosol | 3.2.1.86 | Z4239 | -
ACM6PH: N-acetylmuramate 6-phosphate hydrolase | N-acetylmuramate 6-phosphate + H2O => N-Acetyl-D-glucosamine 6-phosphate + D-Lactate | cytosol | 4.2.1.126 | Z3693 | -
AGDC: N-acetylglucosamine-6-phosphate deacetylase | N-Acetyl-D-glucosamine 6-phosphate + H2O => Acetate + D-Glucosamine 6-phosphate | cytosol | 3.5.1.25 | Z0824 | -
G6PDA: glucosamine-6-phosphate deaminase | D-Glucosamine 6-phosphate + H2O => D-Fructose 6-phosphate + Ammonium | cytosol | 3.5.99.6 | Z0825 | -
AMANAPEr: N-acetylmannosamine 6-phosphate epimerase | N-Acetyl-D-mannosamine 6-phosphate <=> N-Acetyl-D-glucosamine 6-phosphate | cytosol | 5.1.3.9 | Z4581 | -
ACNML: N-Acetylneuraminate lyase | N-Acetylneuraminate => N-Acetyl-D-mannosamine + Pyruvate | cytosol | 4.1.3.3 | Z4583 | -
AMANK: N-acetyl-D-mannosamine kinase | N-Acetyl-D-mannosamine + ATP => N-Acetyl-D-mannosamine 6-phosphate + ADP + H+ | cytosol | 2.7.1.60 | Z4580 | -
ADNUC: adenosine hydrolase | Adenosine + H2O => Adenine + D-Ribose | cytosol | 3.2.2.1, 3.2.2.7, 3.2.2.8 | Z0035 | -
RBK: ribokinase | ATP + D-Ribose => ADP + H+ + alpha-D-Ribose 5-phosphate | cytosol | 2.7.1.15 | Z5253 | -
PPM: phosphopentomutase | alpha-D-Ribose 1-phosphate <=> alpha-D-Ribose 5-phosphate | cytosol | 5.4.2, 5.4.2.2, 5.4.2.7 | Z5985 | -
R5PP: ribose 5-phosphate phosphatase | H2O + alpha-D-Ribose 5-phosphate => Phosphate + D-Ribose | cytosol | - | Z1044 | -
ALCD19: alcohol dehydrogenase (glycerol) | D-Glyceraldehyde + H+ + Nicotinamide adenine dinucleotide - reduced <=> Glycerol + Nicotinamide adenine dinucleotide | cytosol | 1.1.1.21, 1.1.1.72 | Z0456 | -
GLYCDx: Glycerol dehydrogenase | Glycerol + Nicotinamide adenine dinucleotide => Dihydroxyacetone + H+ + Nicotinamide adenine dinucleotide - reduced | cytosol | 1.1.1.6 | Z5500 | -
DHAPT: Dihydroxyacetone phosphotransferase | Dihydroxyacetone + Phosphoenolpyruvate => Dihydroxyacetone phosphate + Pyruvate | cytosol | 2.7.1.121 | Z1971 and Z1970 and Z1969 and Z3681 and Z3682 | -
GLYK: glycerol kinase | ATP + Glycerol => ADP + Glycerol 3-phosphate + H+ | cytosol | 2.7.1.30 | Z5471 | -
G3PT: glycerol-3-phosphatase | Glycerol 3-phosphate + H2O => Glycerol + Phosphate | cytosol | 3.1.3.2, 3.1.3.21 | Z1044 | -
ALDD3y: aldehyde dehydrogenase (propanal, NADP) | H2O + Nicotinamide adenine dinucleotide phosphate + Propanal => 2 H+ + Nicotinamide adenine dinucleotide phosphate - reduced + Propionate (n-C3:0) | cytosol | - | Z5008 | -
ALDD4: aldehyde dehydrogenase (butanal, NAD) | Butanal + H2O + Nicotinamide adenine dinucleotide => Butyrate (n-C4:0) + 2 H+ + Nicotinamide adenine dinucleotide - reduced | cytosol | - | - | -
ALLTAMH: allantoate amidohydrolase | Allantoate + 2 H2O + 2 H+ => CO2 + 2 Ammonium + (-)-Ureidoglycolate | cytosol | 3.5.3.9 | Z0671 | -
URDGLYCD: ureidoglycolate dehydrogenase | Nicotinamide adenine dinucleotide + (-)-Ureidoglycolate => H+ + Nicotinamide adenine dinucleotide - reduced + Oxalureate | cytosol | 1.1.1.154, 1.1.1.350 | Z0672 | -
ALTRH: altronate hydrolase | D-Altronate => 2-Dehydro-3-deoxy-D-gluconate + H2O | cytosol | 4.2.1.7 | Z4444 | -
DDGLK: 2-dehydro-3-deoxygluconokinase | 2-Dehydro-3-deoxy-D-gluconate + ATP => 2-Dehydro-3-deoxy-D-gluconate 6-phosphate + ADP + H+ | cytosol | 2.7.1.178, 2.7.1.45 | Z4940 | -
ARAI: L-arabinose isomerase | L-Arabinose <=> L-Ribulose | cytosol | 5.3.1.4, 5.3.1.5 | Z0070 | -
RBK_L1: L-ribulokinase (L-ribulose) | ATP + L-Ribulose => ADP + H+ + L-Ribulose 5-phosphate | cytosol | 2.7.1.16 | Z0072 | -
RBP4E: L-ribulose-phosphate 4-epimerase | L-Ribulose 5-phosphate <=> D-Xylulose 5-phosphate | cytosol | 5.1.3.4 | Z5807 or Z0069 | -
ASCBPL: L-ascorbate 6-phosphate lactonase | L-ascorbate-6-phosphate + H2O => 3-keto-L-gulonate-6-phosphate + H+ | cytosol | 3.1.1, 3.1.1.- | Z5801 | -
KG6PDC: 3-keto-L-gulonate 6-phosphate decarboxylase | 3-keto-L-gulonate-6-phosphate + H+ => CO2 + L-Xylulose 5-phosphate | cytosol | 4.1.1.85 | Z5805 | -
X5PL3E: L-xylulose 5-phosphate 3-epimerase | L-Xylulose 5-phosphate => L-Ribulose 5-phosphate | cytosol | 5.-.-.-, 5.1.3.22 | Z5806 | -
CINNDO: Cinnamate dioxygenase | trans-Cinnamate + H+ + Nicotinamide adenine dinucleotide - reduced + O2 => cis-3-(3-carboxyethenyl)-3,5-cyclohexadiene-1,2-diol + Nicotinamide adenine dinucleotide | cytosol | 1.14.12.19 | Z3809 and Z3810 and Z3811 and Z3814 | -
DHCIND: 2,3-dihydroxycinnamate dehydrogenase | cis-3-(3-carboxyethenyl)-3,5-cyclohexadiene-1,2-diol + Nicotinamide adenine dinucleotide => 2,3-dihydroxicinnamic acid + H+ + Nicotinamide adenine dinucleotide - reduced | cytosol | 1.3.1.87 | Z3813 | -
CYTDH: Cytidine hydrolase | Cytidine + H2O => Cytosine + D-Ribose | cytosol | 3.2.2.3, 3.2.2.8 | Z3419 or Z0801 or Z0035 | -
DAPAL: 2,3-diaminopropionate amonnia lyase | 2,3-diaminopropionate + H2O => 2 Ammonium + Pyruvate | cytosol | 4.3.1.15 | Z4210 | -
DC6PH: diacetylchitobiose-6-phosphate hydrolase | diacetylchitobiose-6-phosphate + H2O => N-Acetyl-D-glucosamine 6-phosphate + N-Acetyl-D-glucosamine | cytosol | - | Z2764 | -
DHPTDNR: dihydropteridine reductase | 6,7-Dihydropteridine + 3 H+ + Nicotinamide adenine dinucleotide phosphate - reduced => Nicotinamide adenine dinucleotide phosphate + 5,6,7,8-tetrahydropteridine | cytosol | 1.5.1.34 | Z0717 | - Closed in the default model.
DHPTDNRN: dihydropteridine reductase (NADH) | 6,7-Dihydropteridine + 3 H+ + Nicotinamide adenine dinucleotide - reduced => Nicotinamide adenine dinucleotide + 5,6,7,8-tetrahydropteridine | cytosol | 1.5.1.34 | Z0717 | - Closed in the default model.
DKGLCNR1: 2,5-diketo-D-gluconate reductase | 2,5-diketo-D-gluconate + H+ + Nicotinamide adenine dinucleotide phosphate - reduced => 2-Dehydro-L-gulonate + Nicotinamide adenine dinucleotide phosphate | cytosol | - | Z0229 or Z4365 | -
2DGULRGx: 2-Dehydro-L-gulonate reductase to gluconate (NADH) | 2-Dehydro-L-gulonate + H+ + Nicotinamide adenine dinucleotide - reduced => D-Gluconate + Nicotinamide adenine dinucleotide | cytosol | - | Z4978 | -
GNK: gluconokinase | ATP + D-Gluconate => 6-Phospho-D-gluconate + ADP + H+ | cytosol | 2.7.1.12 | Z4805 | -
2DGULRGy: 2-Dehydro-L-gulonate reductase to gluconate (NADPH) | 2-Dehydro-L-gulonate + H+ + Nicotinamide adenine dinucleotide phosphate - reduced => D-Gluconate + Nicotinamide adenine dinucleotide phosphate | cytosol | - | Z4978 | -
2DGULRx: 2-dehydro-L-gulonate reductase (NADH) | 2-Dehydro-L-gulonate + H+ + Nicotinamide adenine dinucleotide - reduced => L-Idonate + Nicotinamide adenine dinucleotide | cytosol | - | Z4978 | -
2DGULRy: 2-dehydro-L-gulonate reductase (NADPH) | 2-Dehydro-L-gulonate + H+ + Nicotinamide adenine dinucleotide phosphate - reduced => L-Idonate + Nicotinamide adenine dinucleotide phosphate | cytosol | - | Z4978 | -
DKGLCNR2x: 2,5-diketo-D-gluconate reductase (NADH) | 2,5-diketo-D-gluconate + H+ + Nicotinamide adenine dinucleotide - reduced => 5-Dehydro-D-gluconate + Nicotinamide adenine dinucleotide | cytosol | - | Z4978 | -
DKGLCNR2y: 2,5-diketo-D-gluconate reductase (NADPH) | 2,5-diketo-D-gluconate + H+ + Nicotinamide adenine dinucleotide phosphate - reduced => 5-Dehydro-D-gluconate + Nicotinamide adenine dinucleotide phosphate | cytosol | 1.1.1, 1.1.1.215 | Z4978 | -
DTARTD: D(-)-tartrate dehydratase | D-tartrate => H2O + Oxaloacetate | cytosol | 4.2.1.81 | Z2615 | -
FCI: L-fucose isomerase | L-Fucose <=> L-fuculose | cytosol | 5.3.1.3 | Z4119 | -
FCLK: L-fuculokinase | ATP + L-fuculose => ADP + L-Fuculose 1-phosphate + H+ | cytosol | 2.7.1.51 | Z4120 | -
FRUK: fructose-1-phosphate kinase | ATP + D-Fructose 1-phosphate => ADP + D-Fructose 1,6-bisphosphate + H+ | cytosol | 2.7.1.56 | Z3426 | -
FRULYSE: fructoselysine 3-epimerase | psicoselysine <=> fructoselysine | cytosol | - | Z4733 | -
FRULYSK: Fructoselysine Kinase | ATP + fructoselysine => ADP + fructoselysine Phosphate + H+ | cytosol | - | Z4734m | -
G2PP: glycerol-2-phosphate phosphatase | Glycerol 2-phosphate + H2O => Glycerol + Phosphate | cytosol | 3.1.3.19 | suhB | -
G2PPpp: glycerol 2-phosphate phosphatase (periplasmic) | Glycerol 2-phosphate + H2O => Glycerol + Phosphate | periplasm | 3.1.3.19 | Z5654 | -
GALCTD: galactarate dehydratase | D-Galactarate => 5-Dehydro-4-deoxy-D-glucarate + H2O | cytosol | 4.2.1.42 | Z4480 | -
GLCRAL: 5-dehydro-4-deoxyglucarate aldolase | 5-Dehydro-4-deoxy-D-glucarate => 2-Hydroxy-3-oxopropanoate + Pyruvate | cytosol | 4.1.2.20 | Z4478 | -
HPYRI: hydroxypyruvate isomerase | Hydroxypyruvate <=> 2-Hydroxy-3-oxopropanoate | cytosol | 5.3.1.22 | Z0662 | -
TRSARr: tartronate semialdehyde reductase | 2-Hydroxy-3-oxopropanoate + H+ + Nicotinamide adenine dinucleotide - reduced <=> (R)-Glycerate + Nicotinamide adenine dinucleotide | cytosol | 1.1.1, 1.1.1.60 | Z0663 or Z4477 | -
GALCTLO: L-galactonate oxidoreductase | L-Galactonate + Nicotinamide adenine dinucleotide => H+ + Nicotinamide adenine dinucleotide - reduced + D-Tagaturonate | cytosol | 1.1.1. | Z5958 | -
GUI2: glucuronate isomerase (D-galacturonate) | D-Galacturonate <=> D-Tagaturonate | cytosol | 5.3.1.12 | Z4445 | -
TAGURr: tagaturonate reductase | D-Altronate + Nicotinamide adenine dinucleotide <=> H+ + Nicotinamide adenine dinucleotide - reduced + D-Tagaturonate | cytosol | 1.1.1.58 | Z2184 | -
GALM2pp: aldose-1-epimerase | beta D-Galactose => D-Galactose | periplasm | 5.1.3.3 | Z0926 | -
GALS3: a-galactosidase (melibiose) | H2O + Melibiose => D-Galactose + D-Glucose | cytosol | 3.2.1.22 | Z5721 | -
GALKr: galactokinase | ATP + D-Galactose <=> ADP + alpha-D-Galactose 1-phosphate + H+ | cytosol | 2.7.1.6 | Z3209 or Z0927 | -
GLCRD: glucarate dehydratase | D-Glucarate => 5-Dehydro-4-deoxy-D-glucarate + H2O | cytosol | 4.2.1.40 | Z4103 or Z4102 | -
GLTPD: Galactitol-1-phosphate dehydrogenase | Galactitol 1-phosphate + Nicotinamide adenine dinucleotide <=> H+ + Nicotinamide adenine dinucleotide - reduced + D-Tagatose 6-phosphate | cytosol | 1.1.1.251, 1.1.1. | Z3254 | -
PFK_2: Phosphofructokinase | ATP + D-Tagatose 6-phosphate => ADP + H+ + D-Tagatose 1,6-biphosphate | cytosol | 2.7.1.11, 2.7.1.144, 2.7.1.56 | Z5460 | -
GUI1: glucuronate isomerase (D-glucuronate) | D-Glucuronate <=> D-Fructuronate | cytosol | 5.3.1.12 | Z4445 | -
MANAO: Mannonate oxidoreductase | D-Mannonate + Nicotinamide adenine dinucleotide <=> D-Fructuronate + H+ + Nicotinamide adenine dinucleotide - reduced | cytosol | 1.1.1.57 | Z5921 | -
HPYRRx: Hydroxypyruvate reductase (NADH) | H+ + Hydroxypyruvate + Nicotinamide adenine dinucleotide - reduced => (R)-Glycerate + Nicotinamide adenine dinucleotide | cytosol | 1.1.1.26, 1.1.1.29, 1.1.1.81 | Z1666 or Z4978 | -
HPYRRy: Hydroxypyruvate reductase (NADPH) | H+ + Hydroxypyruvate + Nicotinamide adenine dinucleotide phosphate - reduced => (R)-Glycerate + Nicotinamide adenine dinucleotide phosphate | cytosol | 1.1.1, 1.1.1.79, 1.1.1.81 | Z1666 or Z4978 | -
LACZ: b-galactosidase | H2O + Lactose => D-Galactose + D-Glucose | cytosol | 3.2.1.108, 3.2.1.23 | Z0440 | -
LACZpp: b-galactosidase | H2O + Lactose => D-Galactose + D-Glucose | periplasm | 3.2.1.108, 3.2.1.23 | Z3381 | -
LYXI: Lyxose isomerase | L-Lyxose => L-Xylulose | cytosol | 5.3.1.- | Z5447 | -
XYLK2: L-xylulokinase | ATP + L-Xylulose => ADP + H+ + L-Xylulose 5-phosphate | cytosol | 2.7.1.53 | Z0072 | -
MALDDH: malate decarboxylating oxidoreductase (decarboxylating) | D-Malate + Nicotinamide adenine dinucleotide => CO2 + Nicotinamide adenine dinucleotide - reduced + Pyruvate | cytosol | 1.1.1.83 | Z2843 | -
MNNH: D-mannonate hydrolyase | D-Mannonate => 2-Dehydro-3-deoxy-D-gluconate + H2O | cytosol | 4.2.1.8 | Z5920 | -
OBTFL: 2-Oxobutanoate formate lyase | 2-Oxobutanoate + Coenzyme A => Formate + Propanoyl-CoA | cytosol | 2.3.1, 2.3.1.54 | ((Z1246 and Z1248) and Z3862) or (Z1246 and Z1248) or (Z1246 and Z4466) | -
FORCT: Formyl-CoA Transferase | Formyl-CoA + Oxalate <=> Formate + Oxalyl-CoA | cytosol | 2.8.3.16 | Z3639 | -
OXCDC: Oxalyl-CoA decarboxylase | H+ + Oxalyl-CoA => CO2 + Formyl-CoA | cytosol | 4.1.1.8 | Z3637 | -
PGLYCP: Phosphoglycolate phosphatase | 2-Phosphoglycolate + H2O => Glycolate + Phosphate | cytosol | 3.1.3.18 | Z4738 | -
GLYCTO4: Glycolate oxidase | 2-Demethylmenaquinone 8 + Glycolate => 2-Demethylmenaquinol 8 + Glyoxylate | cytosol | - | - | -
GLYCTO3: Glycolate oxidase | Glycolate + Menaquinone 8 => Glyoxylate + Menaquinol 8 | cytosol | - | - | -
GLYCTO2: Glycolate oxidase | Glycolate + Ubiquinone-8 => Glyoxylate + Ubiquinol-8 | cytosol | - | - | -
PHYTSpp: Phytase (periplasm) | 6 H2O + myo-Inositol hexakisphosphate => myo-Inositol + 6 Phosphate | periplasm | - | Z1397 | -
PMANM: phosphomannomutase | D-Mannose 1-phosphate <=> D-Mannose 6-phosphate | cytosol | 5.4.2.8 | Z3212 | -
MN6PP: mannose 6-phosphate phosphatase | H2O + D-Mannose 6-phosphate => D-Mannose + Phosphate | cytosol | - | Z1044 | -
HEX4: hexokinase (D-mannose:ATP) | ATP + D-Mannose => ADP + H+ + D-Mannose 6-phosphate | cytosol | 2.7.1.1, 2.7.1.7 | - | -
PPM2: phosphopentomutase 2 (deoxyribose) | 2-Deoxy-D-ribose 1-phosphate <=> 2-Deoxy-D-ribose 5-phosphate | cytosol | 5.4.2.7 | Z5985 | -
DRPA: deoxyribose-phosphate aldolase | 2-Deoxy-D-ribose 5-phosphate => Acetaldehyde + Glyceraldehyde 3-phosphate | cytosol | 4.1.2.4 | Z5983 | -
PPPNDO: Phenylpropanoate Dioxygenase | H+ + Nicotinamide adenine dinucleotide - reduced + O2 + Phenylpropanoate => cis-3-(3-carboxyethyl)-3,5-cyclohexadiene-1,2-diol + Nicotinamide adenine dinucleotide | cytosol | 1.14.12.19 | Z3809 and Z3810 and Z3811 and Z3814 | -
DHPPD: 2,3-dihydroxyphenylpropionate dehydrogenase | cis-3-(3-carboxyethyl)-3,5-cyclohexadiene-1,2-diol + Nicotinamide adenine dinucleotide => 3-(2,3-Dihydroxyphenyl)propanoate + H+ + Nicotinamide adenine dinucleotide - reduced | cytosol | 1.3.1.87 | Z3813 | -
R1PK: ribose 1-phosphokinase | ATP + alpha-D-Ribose 1-phosphate => ADP + H+ + D-Ribose 1,5-bisphosphate | cytosol | - | - | -
R15BPK: ribose-1,5-bisphosphokinase | ATP + D-Ribose 1,5-bisphosphate => ADP + 5-Phospho-alpha-D-ribose 1-diphosphate | cytosol | 2.7.4.23 | Z5697 | -
R5PPpp: ribose 5-phosphate phosphatase | H2O + alpha-D-Ribose 5-phosphate => Phosphate + D-Ribose | periplasm | - | Z5654 | -
RMI: L-rhamnose isomerase | L-Rhamnose <=> L-Rhamnulose | cytosol | 5.3.1.14 | Z5447 | -
RMK: rhamnulokinase | ATP + L-Rhamnulose => ADP + H+ + L-Rhamnulose 1-phosphate | cytosol | 2.7.1.5 | Z5448 | -
TARTD: L(+)-tartrate dehydratase | L-tartrate => H2O + Oxaloacetate | cytosol | 4.2.1.32 | Z4414 and Z4415 | -
TAUDO: Taurine dioxygenase | 2-Oxoglutarate + O2 + Taurine => Aminoacetaldehyde + CO2 + H+ + Sulfite + Succinate | cytosol | 1.14.11.17 | Z0467 | -
TREHpp: alpha,alpha-trehalase (periplasm) | H2O + Trehalose => 2 D-Glucose | periplasm | 3.2.1.28 | Z1968 | -
UACGALPpp: UDP-N-acetyl-D-galactosamine pyrophosphohydrolase (periplasm) | H2O + UDP-N-acetyl-D-galactosamine => N-Acetyl-D-galactosamine 1-phosphate + 2 H+ + UMP | periplasm | 3.6.1.45 | Z0599 | -
ACGAL1PPpp: N-acetyl-D-galactosamine 1-phosphatase (periplasm) | N-Acetyl-D-galactosamine 1-phosphate + H2O => N-Acetyl-D-galactosamine + Phosphate | periplasm | 3.1.3.10 | - | -
UACGAMPpp: UDP-N-acetyl-D-glucosamine pyrophosphohydrolase (periplasm) | H2O + UDP-N-acetyl-D-glucosamine => N-Acetyl-D-glucosamine 1-phosphate + 2 H+ + UMP | periplasm | 3.6.1.45 | Z0599 | -
ACGAM1PPpp: N-acetyl-D-glucosamine 1-phosphatase (periplasm) | N-Acetyl-D-glucosamine 1-phosphate + H2O => N-Acetyl-D-glucosamine + Phosphate | periplasm | 3.1.3.10 | - | -
UDPGALPpp: UDPgalactose pyrophosphohydrolase | H2O + UDPgalactose => alpha-D-Galactose 1-phosphate + 2 H+ + UMP | periplasm | 3.6.1.45 | Z0599 | -
GAL1PPpp: D-galactose 1-phosphatase | alpha-D-Galactose 1-phosphate + H2O => D-Galactose + Phosphate | periplasm | 3.1.3.94 | Z1421 | -
UDPGPpp: UDPglucose pyrophosphohydrolase | H2O + UDPglucose => D-Glucose 1-phosphate + 2 H+ + UMP | periplasm | 3.6.1.45, 3.6.1.8, 3.6.1.9 | Z0599 | -
UGLCURPpp: UDP-D-glucuronate pyrophosphohydrolase (periplasm) | H2O + UDP-D-glucuronate => D-Glucuronate 1-phosphate + 2 H+ + UMP | periplasm | - | Z0599 | -
GUR1PPpp: Glucuronate 1-phosphate phosphatase (periplasm) | D-Glucuronate 1-phosphate + H2O => D-Glucuronate + Phosphate | periplasm | - | - | -
URIH: Uridine hydrolase | H2O + Uridine => D-Ribose + Uracil | cytosol | 3.2.2.3 | Z3419 or Z0801 or Z0035 | -
XYLI1: xylose isomerase | D-Xylose <=> D-Xylulose | cytosol | 5.3.1.5 | Z4990 | -
XYLK: xylulokinase | ATP + D-Xylulose => ADP + H+ + D-Xylulose 5-phosphate | cytosol | 2.7.1.17 | Z0072 or Z4989 | -
TAG1PK: D Tagatose 1 phosphate kinase | ATP + D-Tagatose-1-phosphate => ADP + H+ + D-Tagatose 1,6-biphosphate | cytosol | - | Z2752 | -
CHITPH: chitobiose-6-phosphate hydrolase | chitobiose-6-phosphate + H2O => N-Acetyl-D-glucosamine 6-phosphate + N-Acetyl-D-glucosamine | cytosol | - | Z2764 | - Closed in the default model.
SUCR: sucrose hydrolase | H2O + Sucrose => D-Fructose + D-Glucose | cytosol | 2.4.1.10, 2.4.1.4, 2.4.1.9 | Z3625 | -
ARABDI: L-fucose isomerase | D-Arabinose <=> D-Ribulose | cytosol | 5.3.1.3 | Z4119 | -
ACGAL6PI: Galactosamine-6-phosphate isomerase | N Acetyl D galactosamine 6 phosphate => D-Tagatose 6-phosphate | cytosol | - | Z4497m | -
DHACOAH: 2,3-dehydroadipyl-CoA hydratase | 2,3-dehydroadipyl-CoA + H2O => (3S)-3-Hydroxyadipyl-CoA | cytosol | 4.2.1.17 | Z5367 or Z3604 | -
GGGABADr: gamma-glutamyl-gamma aminobutyric acid dehydrogenase | gamma-glutamyl-gamma-butyraldehyde + H2O + Nicotinamide adenine dinucleotide phosphate <=> gamma-glutamyl-gamma aminobutyric acid + 2 H+ + Nicotinamide adenine dinucleotide phosphate - reduced | cytosol | 1.2.1.- | Z2488 | -
GGGABAH: gamma-glutamyl-gamma-aminobutyric acid hydrolase | gamma-glutamyl-gamma aminobutyric acid + H2O => 4-Aminobutanoate + L-Glutamate | cytosol | 3.5.1.94 | Z2490 | -
GGPTRCS: gamma glutamyl putrescine synthase | ATP + L-Glutamate + Putrescine => ADP + gamma-glutamyl-putrescine + H+ + Phosphate | cytosol | 6.3.1.11 | Z2491 | -
GGPTRCO: gamma glutamyl putrescine oxidase | gamma-glutamyl-putrescine + H2O + O2 => gamma-glutamyl-gamma-butyraldehyde + Hydrogen peroxide + Ammonium | cytosol | - | Z2487 | -

Genes: Z4978, Z0445, Z4560, Z4015, Z3017, Z4996, Z4239, Z5668, Z3693, Z4583, Z0035, Z0824, Z0456, Z2488, Z5008, Z0671, Z4444, Z4771, Z4581, Z4580, Z0070, Z5801, Z3809, Z3810, Z3811, Z3814, Z3419, Z0801, Z4210, Z2764, Z4940, Z1971, Z1970, Z1969, Z3681, Z3682, Z3813, Z0446, Z0717, Z0229, Z4365, Z5983, Z2615, Z1044, Z4119, Z4120, Z4117, Z3639, Z3426, Z4732, Z4733, Z4734m, suhB, Z5654, Z5035, Z0825, Z1421, Z4480, Z5958, Z3209, Z0927, Z0926, Z5721, Z2490, Z2487, Z2491, Z0571, Z4478, Z4103, Z4102, Z3254, Z5500, Z5471, Z4805, Z4445, Z0493, Z0447, Z0452, Z0662, Z1666, Z5805, Z0440, Z3381, Z2306, Z4116, Z5447, Z5024, Z2843, Z2616, Z5921, Z0429, Z0427, Z0428, Z0128, Z0501, Z4772, Z4256, Z4254, Z5920, Z1246, Z1248, Z3862, Z4466, Z0448, Z3637, Z5460, Z4738, Z3991, Z0837, Z1397, Z3212, Z4467, Z4257, Z5985, Z3559, Z5697, Z5253, Z0072, Z5807, Z0069, Z5448, Z5446, Z4012, Z2184, Z4414, Z4415, Z0467, Z4484, Z4491, Z3258, Z3259, Z5849, Z2950, Z2949, Z4932, Z1968, Z0663, Z4477, Z0599, Z0929, Z0928, Z0672, Z5806, Z4990, Z4989, Z2752, Z3625, Z4497m, Z5367, Z3604